EMBL GEMs Fusobacterium massiliense Marseille P2749: Cysteine Metabolism
Organism: Fusobacterium massiliense Marseille P2749
8 reactions and 9 genes.
The model file names no subsystems; reactions are grouped by the subsystem or pathway that their identifiers have in BiGG, VMH, KEGG or MetaCyc, so a group may be only a fragment of its pathway.

- Cys-Gly + H2O -> L-Cysteine + Glycine in the cytosol. Alanyl aminopeptidase (cys-gly) (EC 3.4.13.18), encoded by WP_074015878.1 or WP_074015980.1 or WP_074016386.1.
- O-Acetyl-L-serine + Reduced thioredoxin + Thiosulfate <-> Acetate + L-Cysteine + H+ + Sulfite + Oxidized thioredoxin in the cytosol. Cysteine synthase  Thiosulfate (EC 2.5.1.47, 2.5.1.49, 4.2.99.8), encoded by WP_074017284.1.
- L-Cysteine + H2O -> Hydrogen sulfide + Ammonium + Pyruvate in the cytosol. Cysteine Desulfhydrase (EC 4.4.1.8), encoded by WP_074015903.1 or WP_074017042.1 or WP_074017318.1.
- O-Acetyl-L-serine + Hydrogen sulfide -> Acetate + L-Cysteine + H+ in the cytosol. Cysteine synthase (EC 2.5.1.65), encoded by WP_074017284.1.
- O-Acetyl-L-serine + Hydrogen sulfide -> Acetate + L-Cysteine in the cytosol. Cysteine synthase (EC 2.5.1.47, 2.5.1.65), encoded by WP_074017284.1.
- ATP + GTP + H2O + Sulfate -> Adenosine 5'-phosphosulfate + GDP + Phosphate + Diphosphate in the cytosol. Sulfate adenyltransferase (EC 2.7.7.4), encoded by WP_074015999.1.
- Acetyl-CoA + L-Serine <-> O-Acetyl-L-serine + CoA in the cytosol. Serine O-acetyltransferase (EC 2.3.1.30), no gene assigned.
- O-Acetyl-L-serine + Thiosulfate -> Acetate + S-Sulfo-L-cysteine in the cytosol. O-acetyl-L-serine sulfhydrylase (EC 2.5.1.47), encoded by WP_074016969.1 or WP_074017284.1.

Genes: WP_074017284.1, WP_074015878.1, WP_074015980.1, WP_074016386.1, WP_074015903.1, WP_074017042.1, WP_074017318.1, WP_074015999.1, WP_074016969.1